Cysteine and methionine metabolism in Helicobacter pylori UM032
Subsystem of 1311573.5 (emmamglass/PATHGENN), a genome-scale metabolic model of Helicobacter pylori UM032. It holds 19 reactions and 24 genes.
The model file names no subsystems; reactions are grouped by the subsystem or pathway that their identifiers have in BiGG, VMH, KEGG or MetaCyc, so a group may be only a fragment of its pathway.
Gene identifiers with a prefix, such as hpy:HP0132, appear to be sequence matches in KEGG and can belong to other species.

1. L-Serine hydro-lyase (deaminating) (rxn00426_c), EC 4.3.1.17
   L-Serine <-> Dehydroalanine + H2O  (cytosol)
   Genes: hpy:HP0132 or hpyr:K747_12390

2. Serine Acetyltransferase (rxn27109_c), EC 2.3.1.30
   Acetyl-CoA + L-Serine <-> O-Acetyl-L-serine + CoA  (cytosol)
   Genes: hpyr:K747_04970

3. Cysteine Synthase (rxn32343_c), EC 2.5.1.47, 2.5.1.65
   H2S + O-Acetyl-L-serine -> Acetate + L-Cysteine  (cytosol)
   Genes: hpyr:K747_09180

4. L-Cysteine Hydrogen-Sulfide-Lyase (Deaminating; Pyruvate-Forming) (rxn33352_c), EC 4.1.99.1, 4.4.1.1, 4.4.1.28
   H2O + L-Cysteine -> NH3 + Pyruvate + H+ + H2S  (cytosol)
   Genes: hpyr:K747_09185

5. L-Cystine L-Cysteine-Lyase (Deaminating) (rxn01735_c), EC 4.4.1.1, 4.4.1.8
   L-Cystine + H2O <-> Thiocysteine + NH3 + Pyruvate  (cytosol)
   Genes: hpyr:K747_09185

6. CGT (rxn34671_c), EC 2.6.1.1, 2.6.1.3
   Mercaptopyruvate + L-Glutamate <-> 2-Oxoglutarate + L-Cysteine  (cytosol)
   Genes: hpyr:K747_07460

7. L-Cysteate:2-oxoglutarate aminotransferase (rxn33740_c), EC 2.6.1.1
   L-Cysteate + 2-Oxoglutarate <-> 3-Sulfopyruvate + L-Glutamate  (cytosol)
   Genes: hpyr:K747_07460

8. 3-Sulfino-L-Alanine:2-Oxoglutarate Aminotransferase (rxn33295_c), EC 2.6.1.1
   3-Sulfinoalanine + 2-Oxoglutarate <-> 3-Sulfinopyruvate + L-Glutamate  (cytosol)
   Genes: hpyr:K747_07460

9. 2-keto-4-methylthiobutyrate transamination (rxn32249_c), EC 2.6.1.5, 2.6.1.57
   4-methylthio 2-oxobutyrate + L-Glutamate <-> 2-Oxoglutarate + L-Methionine  (cytosol)
   Genes: mdv:C5Q96_00430

10. Methionine Adenosyltransferase (rxn28979_c), EC 2.5.1.6
   L-Methionine + H2O + ATP -> Phosphate + PPi + S-Adenosyl-L-methionine + H+  (cytosol)
   Genes: hpyr:K747_09635

11. DNA (cytosine-5-)-methyltransferase (rxn35283_c), EC 2.1.1.37
   S-Adenosyl-L-methionine + DNA cytosine <-> S-Adenosyl-homocysteine + DNA 5-methylcytosine + H+  (cytosol)
   Genes: gle:CJD39_08640 or leq:BCB68_09495 or sgq:SGLAD_v1c04160 or hpyr:K747_05430 or cis:CINS_0044 or mbh:MMB_0688 or kan:IMCC3317_00230 or hpyr:K747_12120 or ank:AnaeK_3948 or hpyr:K747_08855 or echg:FY206_05140

12. S-Adenosyl-L-homocysteine homocysteinylribohydrolase (rxn00143_c), EC 3.2.2.9
   H2O + S-Adenosyl-homocysteine <-> S-Ribosylhomocysteine + Adenine  (cytosol)
   Genes: hpyr:K747_09260

13. 5'-methylthioadenosine nucleosidase (rxn30734_c), EC 3.2.2.16, 3.2.2.9
   H2O + 5-Methylthioadenosine <-> 5-Methylthio-D-ribose + Adenine  (cytosol)
   Genes: hpyr:K747_09260

14. S-(5-deoxy-D-ribos-5-yl)-L-homocysteine homocysteine-lyase[(4S)-4,5-dihydroxypentan-2,3-dione-forming] (rxn14169_c), EC 4.4.1.21
   S-Ribosylhomocysteine -> N-(3-Oxododecanoyl)homoserine lactone + Homocysteine  (cytosol)
   Genes: hpyr:K747_09190

15. 5-Methyltetrahydrofolate:L-homocysteine S-methyltransferase (rxn35345_c), EC 2.1.1.13
   5-Methyltetrahydrofolate + Homocysteine <-> Tetrahydrofolate + L-Methionine  (cytosol)
   Genes: daa:AKL17_2636

16. Beta-cystathionase (rxn30634_c), EC 4.4.1.8
   (2R)-2-azaniumyl-4-{[(2R)-2-azaniumyl-2-carboxylatoethyl]sulfanyl}butanoate + H2O -> NH3 + Pyruvate + Homocysteine  (cytosol)
   Genes: hpyr:K747_09185

17. 5-Methylthio-5-deoxy-D-ribose-1-phosphate ketol-isomerase (rxn03057_c), EC 5.3.1.23
   methylthioribose-1-phosphate <-> methylthioribulose-1-phosphate  (cytosol)
   Genes: aae:aq_2114

18. Putrescine Aminopropyltransferase (rxn28988_c), EC 2.5.1.16
   Putrescine + S-Adenosylmethioninamine <-> H+ + 5-Methylthioadenosine + Spermidine  (cytosol)
   Genes: hpyr:K747_11265

19. S-Adenosylmethioninamine:Spermidine 3-Aminopropyltransferase (rxn34576_c), EC 2.5.1.16, 2.5.1.22
   Spermine + H+ + 5-Methylthioadenosine <-> Spermidine + S-Adenosylmethioninamine  (cytosol)
   Genes: hpyr:K747_11265